Cardiolipin Biosynthesis CL(8:0/11:0/i-15:0/a-25:0) (SMP0226879)

Organism: Homo sapiens
Category: Metabolite Pathway / Metabolic

Summary
Cardiolipin (CL) is an important component of the inner mitochondrial membrane where it constitutes about 20% of the total lipid composition. It is essential for the optimal function of numerous enzymes that are involved in mitochondrial energy metabolism (Wikipedia). Cardiolipin biosynthesis occurs mainly in the mitochondria, but there also exists an alternative synthesis route for CDP-diacylglycerol that takes place in the endoplasmic reticulum. This second route may supplement this pathway. All membrane-localized enzymes are coloured dark green in the image. First, dihydroxyacetone phosphate (or glycerone phosphate) from glycolysis is used by the cytosolic enzyme glycerol-3-phosphate dehydrogenase [NAD(+)] to synthesize sn-glycerol 3-phosphate. Second, the mitochondrial outer membrane enzyme glycerol-3-phosphate acyltransferase esterifies an acyl-group to the sn-1 position of sn-glycerol 3-phosphate to form 1-acyl-sn-glycerol 3-phosphate (lysophosphatidic acid or LPA). Third, the enzyme 1-acyl-sn-glycerol-3-phosphate acyltransferase converts LPA into phosphatidic acid (PA or 1,2-diacyl-sn-glycerol 3-phosphate) by esterifying an acyl-group to the sn-2 position of the glycerol backbone. PA is then transferred to the inner mitochondrial membrane to continue cardiolipin synthesis. Fourth, magnesium-dependent phosphatidate cytidylyltransferase catalyzes the conversion of PA into CDP-diacylglycerol. Fifth, CDP-diacylglycerol--glycerol-3-phosphate 3-phosphatidyltransferase synthesizes phosphatidylglycerophosphate (PGP). Sixth, phosphatidylglycerophosphatase and protein-tyrosine phosphatase dephosphorylates PGP to form phosphatidylglycerol (PG). Last, cardiolipin synthase catalyzes the synthesis of cardiolipin by transferring a phosphatidyl group from a second CDP-diacylglycerol to PG. It requires a divalent metal cation cofactor.

Reactions among these elements
1. Dihydroxyacetone phosphate + NADH => Glycerol 3-phosphate + NAD; enzyme: Glycerol-3-phosphate dehydrogenase [NAD(+)], cytoplasmic (GPD1)
2. Octanoyl-CoA + Glycerol 3-phosphate => Coenzyme A + LysoPA(8:0/0:0); enzyme: Glycerol-3-phosphate acyltransferase (GPAM)

Proteins
Glycerol-3-phosphate dehydrogenase [NAD(+)], cytoplasmic (GPD1, P21695); 1-Acyl-sn-glycerol-3-phosphate acyltransferase epsilon (AGPAT5, Q9NUQ2); Phosphatidate cytidylyltransferase 2 (CDS2, O95674); CDP-diacylglycerol--glycerol-3-phosphate 3-phosphatidyltransferase, mitochondrial (PGS1, Q32NB8); Phosphatidylglycerophosphatase and protein-tyrosine phosphatase 1 (PTPMT1, Q8WUK0); Cardiolipin synthase (CRLS1, Q9UJA2); Glycerol-3-phosphate acyltransferase

Genes in the diagram
GPAM

Metabolites
CDP-DG(i-15:0/a-25:0); Coenzyme A; Cytidine monophosphate; Cytidine triphosphate; Dihydroxyacetone phosphate; Glycerol 3-phosphate; Hydrogen Ion; LysoPA(8:0/0:0); NAD; NADH; Octanoyl-CoA; PG(16:0/16:0); Phosphate; Pyrophosphate; Undecanoyl-CoA; Water

References
PMID 16678169, PMID 21173190, PMID 22409430, PMID 18238778, PMID 16460752, PMID 24549054, PMID 7772607, PMID 14702039, PMID 17974005